One subsystem of Path2Models BMID000000142828, a genome-scale metabolic model of Propionibacterium acnes 266: 4 reactions and 3 genes.
The model assigns no subsystems; reactions are grouped by the KEGG pathway of their KEGG reaction, so a group may be only a fragment of its pathway. Arrows are two-way because the pipeline did not curate directions.

- H2O + crotonoyl-CoA(4-) ⇌ (S)-3-hydroxybutanoyl-CoA(4-) in the intracellular. (S)-3-Hydroxybutanoyl-CoA hydro-lyase (EC 4.2.1.-, 4.2.1.116, 4.2.1.17, 4.2.1.55), encoded by PAZ_c19760.
- 3 H(+) + NADH(2-) + anthranilate + dioxygen ⇌ CO(2) + NH4(+) + catechol + NAD(+) in the intracellular. Anthranilate,NADH:oxygen oxidoreductase (1,2-hydroxylating, deaminating, decarboxylating) (EC 1.14.12.1), encoded by PAZ_c16350.
- 3 H(+) + anthranilate + dioxygen + NADPH ⇌ CO(2) + NH4(+) + catechol + NADP(+) in the intracellular. Anthranilate,NADPH:oxygen oxidoreductase (1,2-hydroxylating, deaminating, decarboxylating) (EC 1.14.12.1), encoded by PAZ_c16350.
- H2O + benzamide ⇌ NH4(+) + benzoate in the intracellular. Acylamide aminohydrolase (EC 3.5.1.13, 3.5.1.4, 3.5.5.1), encoded by PAZ_c21420.

Genes: PAZ_c19760, PAZ_c16350, PAZ_c21420

Subsystem: Aminobenzoate degradation